2-deoxy-D-ribose degradation I in an organism or community that the file does not name
Subsystem of SRR22360824_bin.10 (ParkinsonLab/Chicken_microbiome), a genome-scale metabolic model of an organism or community that the file does not name. It holds 3 reactions and 2 genes.

1. 2-deoxy-D-ribose-5-phosphate acetaldehyde-lyase (D-glyceraldehyde-3-phosphate-forming) (rxn00784_c0), EC 4.1.2.4
   deoxyribose-5-phosphate ⇌ Acetaldehyde + Glyceraldehyde3-phosphate  (cytosol)
   Genes: k141_207998_258_890

2. acetaldehyde:NAD+ oxidoreductase (CoA-acetylating) (rxn00171_c0), EC 1.2.1.10
   NAD + CoA + Acetaldehyde ⇌ H+ + NADH + Acetyl-CoA  (cytosol)
   Genes: k141_176568_4918_5790

3. butanal:NAD+ oxidoreductase (CoA-acylating) (rxn00869_c0), EC 1.2.1.10
   NAD + CoA + Butanal ⇌ H+ + NADH + Butyryl-CoA  (cytosol)
   Genes: k141_176568_4918_5790